bin_48 (hariszaf/microbetag): Aromatic Compounds Degradation, Nicotinic acid pathway
Organism: an organism or community that the file does not name
6 reactions and 2 genes.
The model file names no subsystems; reactions are grouped by the subsystem or pathway that their identifiers have in BiGG, VMH, KEGG or MetaCyc, so a group may be only a fragment of its pathway.

1. Nicotinic acid 6 Hydroxylase (NACHY)
   Nicotinate + 0.5 O2 → 6-Hydroxynicotinate  (cytosol)
   Genes: bin_48_peg_694 and bin_48_peg_695
   MetaNetX MNXR101859

2. 6 hydroxynicotinic acid monooxygenase (6HNACMO), EC 1.14.13.114
   6-Hydroxynicotinate + 2 H+ + NADH + O2 → CO2 + 2,5-Dihydroxypyridine + H2O + NAD+  (cytosol)
   Rhea 27333, 27334; KEGG R08764; MetaNetX MNXR95097

3. 2 5 dihydroxypyridine dioxygenase (PYRDOX), EC 1.13.11.9
   2,5-Dihydroxypyridine + O2 → H+ + N-Formyl maleamic acid  (cytosol)
   Rhea 27522, 27523; KEGG R09125; MetaNetX MNXR103381

4. N Formyl maleate deformylase (NFMLDF), EC 3.5.1.106
   H2O + N-Formyl maleamic acid → Formate + H+ + Maleamate  (cytosol)
   Rhea 30843, 30844; KEGG R09126; MetaNetX MNXR101944

5. Pyrazinamidase (PYRZAM), EC 3.5.1.107
   H2O + Maleamate → Maleate + Ammonium  (cytosol)
   Rhea 27385, 27386; KEGG R03540; MetaNetX MNXR101345

6. Maleate cis trans isomerase (MALEI), EC 5.2.1.1
   Maleate ⇌ Fumarate  (cytosol)
   Rhea 13169, 13170; KEGG R01087; MetaNetX MNXR101342